One subsystem of GCF_001422865 (apachecolab/GEM-Generation-Pipeline), a genome-scale metabolic model of an organism or community that the file does not name: 11 reactions and 13 genes.
The model file names no subsystems; reactions are grouped by the subsystem or pathway that their identifiers have in BiGG, VMH, KEGG or MetaCyc, so a group may be only a fragment of its pathway.

1. (S)-alpha-hydroxyglutarate dehydrogenase, EC 1.1.1.272, 1.1.1.399
   (S)-2-Hydroxyglutarate + NAD+ ⇌ 2-Oxoglutarate + H+ + NADH  (cytosol)
   Genes: WP_235497586.1

2. D-serine dehydrogenase
   NADP+ + D-Serine ⇌ 2-Aminomalonate semialdehyde + H+ + NADPH  (cytosol)
   Genes: WP_055963209.1

3. L-serine dehydrogenase, EC 1.1.1.276
   NADP+ + L-Serine ⇌ 2-Aminomalonate semialdehyde + H+ + NADPH  (cytosol)
   Genes: WP_055963209.1

4. Glycerate kinase, EC 2.7.1.165, 2.7.1.31
   ATP + (R)-Glycerate → D-Glycerate 2-phosphate + ADP + H+  (cytosol)
   Genes: WP_056576320.1

5. Phosphoglycerate dehydrogenase, EC 1.1.1.95
   3-Phospho-D-glycerate + NAD+ → 3-Phosphohydroxypyruvate + H+ + NADH  (cytosol)
   Genes: WP_235497586.1 or (WP_056575258.1 and WP_082480669.1)

6. Phosphoserine transaminase, EC 2.6.1.52
   3-Phosphohydroxypyruvate + L-Glutamate → 2-Oxoglutarate + O-Phospho-L-serine  (cytosol)
   Genes: WP_055964513.1

7. Phosphoserine phosphatase (L-serine), EC 3.1.3.3
   H2O + O-Phospho-L-serine → Phosphate + L-Serine  (cytosol)
   Genes: WP_055963961.1 and WP_055968095.1 and WP_082480631.1

8. Glycine hydroxymethyltransferase, reversible, EC 2.1.2.1
   L-Serine + 5,6,7,8-Tetrahydrofolate ⇌ Glycine + H2O + 5,10-Methylenetetrahydrofolate  (cytosol)
   Genes: WP_235497403.1

9. L-serine deaminase, EC 4.3.1.15, 4.3.1.17, 4.3.1.19
   L-Serine → Ammonium + Pyruvate  (cytosol)
   Genes: WP_056576499.1

10. S-2-hydroxyglutarate oxidase
   (S)-2-Hydroxyglutarate + O2 → 2-Oxoglutarate + Hydrogen peroxide  (cytosol)
   Genes: WP_056576188.1

11. L-threonine dehydrogenase, EC 1.1.1.103
   NAD+ + L-Threonine → L-2-Amino-3-oxobutanoate + H+ + NADH  (cytosol)
   Genes: WP_055962495.1

Subsystem: Glycine and Serine Metabolism